new_model_v3 (LewisLabUCSD/celegans_reconciliation): Sphingolipid metabolism
Organism: an organism or community that the file does not name
23 reactions and 40 genes.

- H+ + L-Serine + Palmitoyl-CoA (n-C16:0CoA) → CO2 + CoA + 3-Dehydrosphinganine in the cytosol. Palmitoyl-CoA:L-serine C-palmitoyltransferase (decarboxylating), encoded by C23H3.4 or F43H9.2 or T22G5.5.
- H+ + NADPH + 3-Dehydrosphinganine → NADP+ + Sphinganine in the cytosol. 3-dehydrosphinganine reductase, encoded by TBD.
- ATP + Sphinganine → ADP + H+ + Sphinganine 1-phosphate in the cytosol. sphinganine kinase, encoded by C34C6.5.
- Sphinganine 1-phosphate → Ethanolamine phosphate + Hexadecanal in the cytosol. Sphinganine-1-phosphate pamlmitaldehyde-lyase, encoded by Y66H1B.4 or B0222.4.
- H2O + Sphinganine 1-phosphate → Phosphate + Sphinganine in the cytosol. Sphinganine 1-phosphate phosphohydrolase, encoded by F13E6.5 or F53C3.13 or T28D9.3.
- H2O + dihydroceramide → R total + Sphinganine in the cytosol. N-acylsphingosine amidohydrolase, encoded by W02F12.2.
- H+ + NADPH + O2 + dihydroceramide → 2 H2O + NADP+ + ceramide in the cytosol. sphingolipid delta-4 desaturase, encoded by F33D4.4 or Y54E5A.1.
- R total Coenzyme A + Sphingosine ⇌ H+ + CoA + ceramide in the cytosol. Acyl-CoA:sphingosine N-acyltransferase, encoded by C09G4.1 or K02G10.6 or Y6B3B.10.
- H2O + ceramide → R total + Sphingosine in the cytosol. N-Acylsphingosine amidohydrolase, encoded by W02F12.2 or (F27E5.1 or K11D2.2).
- ATP + Sphingosine → ADP + H+ + Sphingosine 1-phosphate in the cytosol. sphingosine kinase, encoded by C34C6.5.
- Sphingosine 1-phosphate → Ethanolamine phosphate + Hexadecenal in the cytosol. sphingosine-1-phosphate palmitaldehyde-lyase (phosphoethanolamine-forming), encoded by Y66H1B.4 or B0222.4.
- H2O + Sphingosine 1-phosphate → Phosphate + Sphingosine in the cytosol. Sphingosine 1-phosphate phosphohydrolase, encoded by F13E6.5 or F53C3.13 or T28D9.3.
- Phosphatidylcholine + ceramide → diacylglycerol (phospholipids) + Sphingomyelin in the cytosol. ceramide:phosphatidylcholine cholinephosphotransferase, encoded by W07E6.3 or H21P03.3 or F53H8.4 or Y22D7AL.8.
- H2O + Sphingomyelin → H+ + Choline phosphate + ceramide in the cytosol. Sphingomyelin cholinephosphohydrolase, encoded by (B0252.2 or ZK455.4 or W03G1.7) or T27F6.6 or R05D11.9.
- ATP + ceramide → ADP + H+ + ceramide 1-phosphate in the cytosol. ATP:ceramide 1-phosphotransferase, encoded by T10B11.2.
- H2O + ceramide 1-phosphate → Phosphate + ceramide in the cytosol. Ceramide 1-phosphate phosphohydrolase, encoded by F13E6.5 or F53C3.13 or T28D9.3.
- UDPglucose + ceramide → H+ + UDP + glucocerebroside in the cytosol. UDP-glucose:N-acylsphingosine D-glucosyltransferase, encoded by T06C12.10 or F20B4.6 or F59G1.1.
- H2O + glucocerebroside → D-Glucose + ceramide in the cytosol. D-Glucosyl-N-acylsphingosine glucohydrolase, encoded by (R08F11.1 or Y105E8A.10) or (C33C12.3 or C33C12.8 or F11E6.1 or Y4C6B.6).
- UDPgalactose + ceramide ⇌ H+ + UDP + galactocerebroside in the cytosol. UDP-alpha-D-galactose:N-acylsphingosine D-galactosyltransferase, encoded by TBD.
- H2O + galactocerebroside → D-Galactose + ceramide in the cytosol. D-galactosyl-N-acylsphingosine galactohydrolase, encoded by C29E4.10.
- H2O + galactosyl glucosyl ceramide ⇌ D-Galactose + glucocerebroside in the cytosol. beta-D-Galactosyl-1,4-beta-D-glucosylceramide galactohydrolase, encoded by T19B10.3 or H22K11.2.
- R total Coenzyme A + sphingosylphosphorylcholine ⇌ H+ + CoA + Sphingomyelin in the cytosol. Acyl-CoA:sphingosylphosphorylcholine N-acyltransferase, encoded by C09G4.1 or K02G10.6 or Y6B3B.10.
- H+ + NADH + O2 + dihydroceramide → 2 H2O + NAD+ + ceramide in the cytosol. sphingolipid delta-4 desaturase, encoded by F33D4.4 or Y54E5A.1.

Genes: C23H3.4, F43H9.2, T22G5.5, W02F12.2, F33D4.4, Y54E5A.1, C09G4.1, K02G10.6, Y6B3B.10, F27E5.1, K11D2.2, W07E6.3, H21P03.3, F53H8.4, Y22D7AL.8, B0252.2, ZK455.4, W03G1.7, T27F6.6, R05D11.9, T10B11.2, F13E6.5, F53C3.13, T28D9.3, T06C12.10, F20B4.6, F59G1.1, R08F11.1, Y105E8A.10, C33C12.3, C33C12.8, F11E6.1, Y4C6B.6, Y66H1B.4, B0222.4, C34C6.5, TBD, C29E4.10, T19B10.3, H22K11.2